Biosynthesis of vancomycin group antibiotics in Methanoculleus marisnigri (strain ATCC 35101 / DSM 1498 / JR1)
Subsystem of Path2Models BMID000000141782, a genome-scale metabolic model of Methanoculleus marisnigri (strain ATCC 35101 / DSM 1498 / JR1). It holds 1 reaction and 2 genes.
The model assigns no subsystems; reactions are grouped by the KEGG pathway of their KEGG reaction, so a group may be only a fragment of its pathway. Arrows are two-way because the pipeline did not curate directions.

reaction | equation | compartment | EC | gene rule | PMID
MNXR5009_i: dTDPglucose 4,6-hydro-lyase | H2O + dTDP-4-dehydro-6-deoxy-alpha-D-glucose <-> dTDP-alpha-D-glucose | intracellular | 4.2.1.46 | rfbB or MetaCyc_GH7L_186_MONOMER | -

Genes: rfbB, MetaCyc_GH7L_186_MONOMER